Organism: Bos taurus
Category: Metabolic

Description
A triglyceride (TG, triacylglycerol, TAG, or triacylglyceride) is an ester derived from glycerol and three fatty acids. Triglycerides are the main constituents of body fat in humans and other animals, as well as vegetable fat. They are also present in the blood to enable the bidirectional transference of adipose fat and blood glucose from the liver, and are a major component of human skin oils (Wikipedia). De novo biosynthesis of triglycerides is also known as the phosphatidic acid pathway, and it is mainly associated with the liver and adipose tissue. All membrane-localized enzymes are coloured dark green in the image. First, dihydroxyacetone phosphate (or glycerone phosphate) from glycolysis is used by the cytosolic enzyme glycerol-3-phosphate dehydrogenase [NAD(+)] to synthesize sn-glycerol 3-phosphate. Second, the mitochondrial outer membrane enzyme glycerol-3-phosphate acyltransferase esterifies an acyl-group to the sn-1 position of sn-glycerol 3-phosphate to form 1-acyl-sn-glycerol 3-phosphate (lysophosphatidic acid or LPA). The next three steps are localized to the endoplasmic reticulum membrane. The enzyme 1-acyl-sn-glycerol-3-phosphate acyltransferase converts LPA into phosphatidic acid (1,2-diacyl-sn-glycerol 3-phosphate) by esterifying an acyl-group to the sn-2 position of the glycerol backbone. Next, magnesium-dependent phosphatidate phosphatase catalyzes the conversion of phosphatidic acid into diacylglycerol. Last, the enzyme diacylglycerol O-acyltransferase synthesizes triacylglycerol from diacylglycerol and a fatty acyl-CoA.

Steps
1. NADH + Dihydroxyacetone phosphate + Hydrogen Ion => NAD + Glycerol 3-phosphate; catalyst: Glycerol-3-phosphate dehydrogenase [NAD(+)], cytoplasmic (GPD1)
2. Glycerol 3-phosphate + cis-Vaccenoyl-CoA => Coenzyme A + LPA(18:1(11Z)/0:0); catalyst: Dihydroxyacetone phosphate acyltransferase (GNPAT)
3. Transport: LPA(18:1(11Z)/0:0) [Mitochondrial Outer Membrane] => LPA(18:1(11Z)/0:0) [Endoplasmic Reticulum Membrane]
4. Eicosanoyl-CoA + LPA(18:1(11Z)/0:0) => Coenzyme A + PA(18:1(11Z)/20:0); catalyst: 1-acyl-sn-glycerol-3-phosphate acyltransferase alpha (AGPAT1)
5. Water + PA(18:1(11Z)/20:0) => DG(18:1(11Z)/20:0/0:0) + Phosphate; catalyst: Lipin 1 (LPIN1)
6. DG(18:1(11Z)/20:0/0:0) + Meadoyl-CoA => Coenzyme A + TG(18:1(11Z)/20:0/20:3(5Z,8Z,11Z)); catalyst: Diacylglycerol O-acyltransferase 1 (DGAT1)

Linked pathways
Glycolysis via Dihydroxyacetone phosphate

Proteins
Glycerol-3-phosphate dehydrogenase [NAD(+)], cytoplasmic (GPD1, Q5EA88); Dihydroxyacetone phosphate acyltransferase (GNPAT, A4IF87); Lipin 1 (LPIN1, E1BPE8); Diacylglycerol O-acyltransferase 1 (DGAT1, Q8MK44); 1-acyl-sn-glycerol-3-phosphate acyltransferase alpha (AGPAT1, Q95JH2)

Metabolites
Coenzyme A; DG(18:1(11Z)/20:0/0:0); Dihydroxyacetone phosphate; Eicosanoyl-CoA; Glycerol 3-phosphate; Hydrogen Ion; LPA(18:1(11Z)/0:0); Meadoyl-CoA; NAD; NADH; PA(18:1(11Z)/20:0); Phosphate; TG(18:1(11Z)/20:0/20:3(5Z,8Z,11Z)); Water; cis-Vaccenoyl-CoA

Pathway: De Novo Triacylglycerol Biosynthesis TG(18:1(11Z)/20:0/20:3(5Z,8Z,11Z)) (SMP0074975, PW075991)